Cardiolipin Biosynthesis CL(i-13:0/15:0/a-21:0/i-21:0) (SMP0680442)

Organism: Rattus norvegicus
Category: Metabolite Pathway / Metabolic
Propagated by homology from SMP0232822

Description:
Cardiolipin (CL) is an important component of the inner mitochondrial membrane where it constitutes about 20% of the total lipid composition. It is essential for the optimal function of numerous enzymes that are involved in mitochondrial energy metabolism (Wikipedia). Cardiolipin biosynthesis occurs mainly in the mitochondria, but there also exists an alternative synthesis route for CDP-diacylglycerol that takes place in the endoplasmic reticulum. This second route may supplement this pathway. All membrane-localized enzymes are coloured dark green in the image. First, dihydroxyacetone phosphate (or glycerone phosphate) from glycolysis is used by the cytosolic enzyme glycerol-3-phosphate dehydrogenase [NAD(+)] to synthesize sn-glycerol 3-phosphate. Second, the mitochondrial outer membrane enzyme glycerol-3-phosphate acyltransferase esterifies an acyl-group to the sn-1 position of sn-glycerol 3-phosphate to form 1-acyl-sn-glycerol 3-phosphate (lysophosphatidic acid or LPA). Third, the enzyme 1-acyl-sn-glycerol-3-phosphate acyltransferase converts LPA into phosphatidic acid (PA or 1,2-diacyl-sn-glycerol 3-phosphate) by esterifying an acyl-group to the sn-2 position of the glycerol backbone. PA is then transferred to the inner mitochondrial membrane to continue cardiolipin synthesis. Fourth, magnesium-dependent phosphatidate cytidylyltransferase catalyzes the conversion of PA into CDP-diacylglycerol. Fifth, CDP-diacylglycerol--glycerol-3-phosphate 3-phosphatidyltransferase synthesizes phosphatidylglycerophosphate (PGP). Sixth, phosphatidylglycerophosphatase and protein-tyrosine phosphatase dephosphorylates PGP to form phosphatidylglycerol (PG). Last, cardiolipin synthase catalyzes the synthesis of cardiolipin by transferring a phosphatidyl group from a second CDP-diacylglycerol to PG. It requires a divalent metal cation cofactor.

References:
PMID 15057822, PMID 22673903, PMID 15489334, PMID 15632090